Propanoate metabolism in Ruminococcaceae nov ERR2221184
Subsystem of AGORA2 Ruminococcaceae nov ERR2221184, a genome-scale metabolic model of Ruminococcaceae nov ERR2221184, version 2.01. It holds 3 reactions and 7 genes.

- Acetoacetate + ATP + CoA => Acetoacetyl-CoA + AMP + Diphosphate in the cytosol. Acetoacetyl Coenzyme A:Acetate Coa-Transferase (EC 6.2.1.16), encoded by unknown gene and (ERR2221184.contigs.RAST.CDS.2693 or ERR2221184.contigs.RAST.CDS.960). Rhea 16120; KEGG R01357; MetaNetX MNXR95136.
- 2-Oxobutanoate + CoA => Formate + Propanoyl-CoA in the cytosol. 2-Oxobutanoate formate lyase (EC 2.3.1.54), encoded by ERR2221184.contigs.RAST.CDS.2480 or ERR2221184.contigs.RAST.CDS.1933 or ERR2221184.contigs.RAST.CDS.2662 or ERR2221184.contigs.RAST.CDS.2762. MetaNetX MNXR3938.
- ADP + Propanoyl phosphate <=> ATP + Propionate in the cytosol. Propionate kinase (EC 2.7.2.1), encoded by ERR2221184.contigs.RAST.CDS.3140. MetaNetX MNXR4375.

Genes: ERR2221184.contigs.RAST.CDS.2693, ERR2221184.contigs.RAST.CDS.960, ERR2221184.contigs.RAST.CDS.2480, ERR2221184.contigs.RAST.CDS.1933, ERR2221184.contigs.RAST.CDS.2662, ERR2221184.contigs.RAST.CDS.2762, ERR2221184.contigs.RAST.CDS.3140